One subsystem of 273121.8 (emmamglass/PATHGENN), a genome-scale metabolic model of Wolinella succinogenes DSM 1740: 10 reactions and 10 genes.
The model file names no subsystems; reactions are grouped by the subsystem or pathway that their identifiers have in BiGG, VMH, KEGG or MetaCyc, so a group may be only a fragment of its pathway.
Identifiers like wsu:WS0804 are KEGG genes, often of other species, which seem to stand in for this genome's matching genes.

1. Phosphoribosyladenosine Triphosphate:Pyrophosphate Phosphoribosyltransferase, EC 2.4.2.17
   ATP + PRPP => Phosphoribosyl-ATP + PPi + H+  (cytosol)
   Genes: wsu:WS0804

2. Phosphoribosyl-Atp Pyrophosphatase, EC 3.6.1.31
   H2O + Phosphoribosyl-ATP => Phosphoribosyl-AMP + PPi + 2 H+  (cytosol)
   Genes: wsu:WS0090

3. 1-(5-phospho-D-ribosyl)-AMP 1,6-hydrolase, EC 3.5.4.19
   H2O + Phosphoribosyl-AMP <=> phosphoribosylformiminoaicar-phosphate  (cytosol)
   Genes: wsu:WS0090

4. 1-(5-Phosphoribosyl)-5-[(5-Phosphoribosylamino)Methylideneamino]Imidazole-4-Carboxamide Ketol-Isomerase, EC 5.3.1.16
   phosphoribosylformiminoaicar-phosphate <=> phosphoribulosylformimino-AICAR-phosphate  (cytosol)
   Genes: wsu:WS0618

5. GLUTAMIDOTRANS-RXN, EC 2.4.2.-, 4.1.3.-, 4.3.2.10
   phosphoribulosylformimino-AICAR-phosphate + L-Glutamine => D-erythro-imidazol-glycerol-phosphate + AICAR + L-Glutamate + H+  (cytosol)
   Genes: wsu:WS0617 or wsu:WS0064

6. 5-Amino-2-oxopentanoate:2-oxoglutarate aminotransferase, EC 2.6.1.9
   L-Glutamate + imidazole acetol-phosphate <=> 2-Oxoglutarate + L-histidinol-phosphate  (cytosol)
   Genes: wsu:WS2000

7. HISTIDPHOS-RXN, EC 3.1.3.15
   L-histidinol-phosphate + H2O => Phosphate + L-Histidinol  (cytosol)
   Genes: wsu:WS0471

8. Histidinol dehydrogenase, EC 1.1.1.23
   L-Histidinol + NAD <=> NADH + H+ + L-Histidinal  (cytosol)
   Genes: wsu:WS1587 or tpi:TREPR_3204

9. Histidinal dehydrogenase, EC 1.1.1.23
   L-Histidinal + H2O + NAD <=> L-Histidine + NADH + 2 H+  (cytosol)
   Genes: wsu:WS1587 or tpi:TREPR_3204

10. D-erythro-1-(Imidazol-4-yl)glycerol 3-phosphate hydro-lyase, EC 4.2.1.19
   D-erythro-imidazol-glycerol-phosphate => imidazole acetol-phosphate + H2O  (cytosol)
   Genes: wsu:WS2070

Genes: wsu:WS0617, wsu:WS0064, wsu:WS1587, tpi:TREPR_3204, wsu:WS0804, wsu:WS0090, wsu:WS0471, wsu:WS2070, wsu:WS2000, wsu:WS0618

Subsystem: Histidine metabolism